AGORA2 Comamonas aquatica CJG: Pyruvate metabolism
Organism: Comamonas aquatica CJG
15 reactions and 25 genes.

1. aldehyde dehydrogenase (aminoacetaldehyde, nad[c]) (AACGLYDH), EC 1.2.1.3
   Aminoacetaldehyde + H2O + NAD+ <-> Glycine + 2 H+ + NADH  (cytosol)
   Genes: MA05_RS14745 or MA05_RS04385

2. Acetyl-CoA:carbon-dioxide ligase (ADP-forming) (ACCOACL), EC 6.4.1.2
   Acetyl-CoA + Carboxybiotin-carboxyl-carrier protein -> Holocarboxylase (biotin covalent bound to Lys residue of apoC) + Malonyl-CoA  (cytosol)
   Genes: MA05_RS14965 and MA05_RS12930

3. acetate kinase (ACKr), EC 2.7.2.1
   Acetate + ATP <-> Acetyl phosphate + ADP  (cytosol)
   Genes: MA05_RS03610

4. phosphotransacetylase (PTAr), EC 2.3.1.8
   Acetyl-CoA + phosphate <-> Acetyl phosphate + CoA  (cytosol)
   Genes: MA05_RS03605

5. 2-Oxogluterate synthase (AKGS), EC 1.2.4.2, 1.8.1.4, 2.3.1.61
   CO2 + NADH + Succinyl-CoA -> 2-Oxoglutarate + CoA + NAD+  (cytosol)
   Genes: MA05_RS10860 or MA05_RS10850 or MA05_RS10855

6. alcohol dehydrogenase (glycerol) (ALCD19), EC 1.1.1.1
   D-Glyceraldehyde + H+ + NADH <-> Glycerol + NAD+  (cytosol)
   Genes: MA05_RS05255 or MA05_RS11245 or MA05_RS01350

7. L-Lactate dehydrogenase, irreversible (L_LACD)
   2 Ferricytochrome c + L-lactate -> 2 Ferrocytochrome C + 2 H+ + Pyruvate  (cytosol)
   Genes: MA05_RS14215 or MA05_RS05370 or MA05_RS03525 or MA05_RS01530 or MA05_RS05350

8. D-Lactate Dehydrogenase (LDH_D), EC 1.1.1.28
   D-lactate + NAD+ <-> H+ + NADH + Pyruvate  (cytosol)

9. L-Lactate dehydrogenase (ubiquinone) (L_LACD2), EC 1.1.2.3
   L-lactate + Ubiquinone-8 -> Pyruvate + Ubiquinol-8  (cytosol)
   Genes: MA05_RS14215 or MA05_RS05370 or MA05_RS03525 or MA05_RS01530 or MA05_RS05350

10. L-Lactate dehydrogenase (menaquinone) (L_LACD3), EC 1.1.2.3
   L-lactate + Menaquinone 8 -> Menaquinol 8 + Pyruvate  (cytosol)
   Genes: MA05_RS05350 or MA05_RS01530 or MA05_RS03525 or MA05_RS05370 or MA05_RS14215

11. Malic Enzyme (NADP) (ME2), EC 1.1.1.40
   L-malate + NADP+ -> CO2 + NADPH + Pyruvate  (cytosol)
   Genes: MA05_RS13975 or MA05_RS02160

12. Methylglyoxal Synthase (MGSA), EC 4.2.3.3
   Dihydroxyacetone phosphate -> methylglyoxal + phosphate  (cytosol)
   Genes: MA05_RS14460

13. Lactoylglutathione Lyase (LGTHL), EC 4.4.1.5
   Reduced glutathione + methylglyoxal -> (R)-S-lactoylglutathionate(1-)  (cytosol)
   Genes: MA05_RS09820 or MA05_RS10350 or MA05_RS09350

14. Hydroxyacylglutathione Hydrolase (GLYOX), EC 3.1.2.6
   H2O + (R)-S-lactoylglutathionate(1-) -> Reduced glutathione + H+ + D-lactate  (cytosol)
   Genes: MA05_RS12775

15. phosphoenolpyruvate carboxylase, reversible (PPCr), EC 4.1.1.31
   H+ + Oxaloacetate + phosphate <-> CO2 + H2O + Phosphoenolpyruvate  (cytosol)
   Genes: MA05_RS13485

Genes: MA05_RS14745, MA05_RS04385, MA05_RS14965, MA05_RS12930, MA05_RS03610, MA05_RS10860, MA05_RS10850, MA05_RS10855, MA05_RS05255, MA05_RS11245, MA05_RS01350, MA05_RS12775, MA05_RS09820, MA05_RS10350, MA05_RS09350, MA05_RS14215, MA05_RS05370, MA05_RS03525, MA05_RS01530, MA05_RS05350, MA05_RS13975, MA05_RS02160, MA05_RS14460, MA05_RS13485, MA05_RS03605